Glycerophospholipid Metabolism in an organism or community that the file does not name (part 1 of 2)
Subsystem of 150 (SBRG/bigg_models), a genome-scale metabolic model of an organism or community that the file does not name. It holds 246 reactions and 24 genes.

1. Acyl-(acyl carrier protein):phosphate acyltransferase (C12:0)
   Dodecanoyl-ACP (n-C12:0ACP) + H+ + Phosphate -> Dodecanoly-phosphate (n-C12:0) + acyl carrier protein  (cytosol)
   Genes: ECUMN_1269 and ECUMN_1265

2. Acyl-phosphate:glycerol-3-phosphate acyltransferase (C12:0)
   Glycerol 3-phosphate + Dodecanoly-phosphate (n-C12:0) -> H+ + Phosphate + 1-dodecanoyl-sn-glycerol 3-phosphate  (cytosol)
   Genes: ECUMN_3542

3. 1-tetradecanoyl-sn-glycerol 3-phosphate O-acyltransferase (n-C12:0), EC 2.3.1.51
   Dodecanoyl-ACP (n-C12:0ACP) + 1-dodecanoyl-sn-glycerol 3-phosphate -> 1,2-didodecanoyl-sn-glycerol 3-phosphate + acyl carrier protein  (cytosol)
   Genes: ECUMN_3501

4. CDP-diacylglycerol synthetase (n-C12:0), EC 2.7.7.41
   CTP + 1,2-didodecanoyl-sn-glycerol 3-phosphate + H+ -> Diphosphate + CDP-1,2-didodecanoylglycerol  (cytosol)
   Genes: ECUMN_0172

5. CDP-Diacylglycerol pyrophostatase (n-C12:0), EC 3.6.1.26
   CDP-1,2-didodecanoylglycerol + H2O -> 2 H+ + CMP + 1,2-didodecanoyl-sn-glycerol 3-phosphate  (cytosol)
   Genes: ECUMN_4446

6. Phosphatidate phosphatase (n-C12:0)
   H2O + 1,2-didodecanoyl-sn-glycerol 3-phosphate -> Phosphate + 1,2-Diacyl-sn-glycerol (didodecanoyl, n-C12:0)  (cytosol)
   Genes: ECUMN_1580

7. Diacylglycerol kinase (n-C12:0)
   1,2-Diacyl-sn-glycerol (didodecanoyl, n-C12:0) + ATP -> 1,2-didodecanoyl-sn-glycerol 3-phosphate + H+ + ADP  (cytosol)
   Genes: ECUMN_4576

8. Phosphatidylglycerol synthase (n-C12:0), EC 2.7.8.5
   CDP-1,2-didodecanoylglycerol + Glycerol 3-phosphate -> CMP + H+ + Phosphatidylglycerophosphate (didodecanoyl, n-C12:0)  (cytosol)
   Genes: ECUMN_2204

9. Phosphatidylglycerol phosphate phosphatase (n-C14:0), EC 3.1.3.27
   H2O + Phosphatidylglycerophosphate (didodecanoyl, n-C12:0) -> Phosphatidylglycerol (didodecanoyl, n-C12:0) + Phosphate  (cytosol)
   Genes: ECUMN_1580 or ECUMN_0456

10. Lysophospholipase L2 (acyltransferase, 2-acyl-glycerophosphoethanolamine, n-C12:0)
   2-Acyl-sn-glycero-3-phosphoethanolamine (n-C12:0) + Phosphatidylglycerol (didodecanoyl, n-C12:0) -> sn-Glycero-3-phosphoethanolamine + acyl phosphatidylglycerol (n-C12:0)  (cytosol)
   Genes: ECUMN_4351

11. Glycerophosphodiester phosphodiesterase (Glycerophosphoethanolamine), EC 3.1.4.2, 3.1.4.46
   H2O + sn-Glycero-3-phosphoethanolamine -> Ethanolamine + Glycerol 3-phosphate + H+  (cytosol)
   Genes: ECUMN_3911

12. Acyl-phosphate:glycerol-3-phosphate acyltransferase (C14:0)
   Tetradecanoyl-phosphate (n-C14:0) + Glycerol 3-phosphate -> H+ + Phosphate + 1-tetradecanoyl-sn-glycerol 3-phosphate  (cytosol)
   Genes: ECUMN_3542

13. 1-tetradecanoyl-sn-glycerol 3-phosphate O-acyltransferase (n-C14:0), EC 2.3.1.51
   Myristoyl-ACP (n-C14:0ACP) + 1-tetradecanoyl-sn-glycerol 3-phosphate -> acyl carrier protein + 1,2-ditetradecanoyl-sn-glycerol 3-phosphate  (cytosol)
   Genes: ECUMN_3501

14. CDP-diacylglycerol synthetase (n-C14:0), EC 2.7.7.41
   CTP + H+ + 1,2-ditetradecanoyl-sn-glycerol 3-phosphate -> CDP-1,2-ditetradecanoylglycerol + Diphosphate  (cytosol)
   Genes: ECUMN_0172

15. CDP-Diacylglycerol pyrophostatase (n-C14:0), EC 3.6.1.26
   H2O + CDP-1,2-ditetradecanoylglycerol -> CMP + 2 H+ + 1,2-ditetradecanoyl-sn-glycerol 3-phosphate  (cytosol)
   Genes: ECUMN_4446

16. Phosphatidate phosphatase (n-C14:0)
   H2O + 1,2-ditetradecanoyl-sn-glycerol 3-phosphate -> 1,2-Diacyl-sn-glycerol (ditetradecanoyl, n-C14:0) + Phosphate  (cytosol)
   Genes: ECUMN_1580

17. Diacylglycerol kinase (n-C14:0)
   ATP + 1,2-Diacyl-sn-glycerol (ditetradecanoyl, n-C14:0) -> H+ + 1,2-ditetradecanoyl-sn-glycerol 3-phosphate + ADP  (cytosol)
   Genes: ECUMN_4576

18. Phosphatidylglycerol synthase (n-C14:0)
   CDP-1,2-ditetradecanoylglycerol + Glycerol 3-phosphate -> Phosphatidylglycerophosphate (ditetradecanoyl, n-C14:0) + H+ + CMP  (cytosol)
   Genes: ECUMN_2204

19. Phosphatidylglycerol phosphate phosphatase (n-C14:0)
   Phosphatidylglycerophosphate (ditetradecanoyl, n-C14:0) + H2O -> Phosphate + Phosphatidylglycerol (ditetradecanoyl, n-C14:0)  (cytosol)
   Genes: ECUMN_1580 or ECUMN_0456

20. Lysophospholipase L2 (acyltransferase, 2-acyl-glycerophosphoethanolamine, n-C14:0)
   2-Acyl-sn-glycero-3-phosphoethanolamine (n-C14:0) + Phosphatidylglycerol (ditetradecanoyl, n-C14:0) -> acyl phosphatidylglycerol (n-C14:0) + sn-Glycero-3-phosphoethanolamine  (cytosol)
   Genes: ECUMN_4351

21. Lysophospholipase L2 (acyltransferase, 2-acyl-glycerophosphoglycerol, n-C14:0)
   Phosphatidylglycerol (ditetradecanoyl, n-C14:0) + 2-Acyl-sn-glycero-3-phosphoglycerol (n-C14:0) -> Glycerophosphoglycerol + acyl phosphatidylglycerol (n-C14:0)  (cytosol)
   Genes: ECUMN_4351

22. Glycerophosphodiester phosphodiesterase (Glycerophosphoglycerol), EC 3.1.4.46
   H2O + Glycerophosphoglycerol -> Glycerol 3-phosphate + H+ + Glycerol  (cytosol)
   Genes: ECUMN_3911

23. Acyl-phosphate:glycerol-3-phosphate acyltransferase (C14:1)
   Glycerol 3-phosphate + Tetradecanoyl-phosphate (n-C14:1) -> Phosphate + H+ + 1-tetradec-7-enoyl-sn-glycerol 3-phosphate  (cytosol)
   Genes: ECUMN_3542

24. 1-tetradec-7-enoyl-sn-glycerol 3-phosphate O-acyltransferase (n-C14:1), EC 2.3.1.51
   cis-tetradec-7-enoyl-[acyl-carrier protein] (n-C14:1) + 1-tetradec-7-enoyl-sn-glycerol 3-phosphate -> acyl carrier protein + 1,2-ditetradec-7-enoyl-sn-glycerol 3-phosphate  (cytosol)
   Genes: ECUMN_3501

25. CDP-diacylglycerol synthetase (n-C14:1), EC 2.7.7.41
   1,2-ditetradec-7-enoyl-sn-glycerol 3-phosphate + CTP + H+ -> Diphosphate + CDP-1,2-ditetradec-7-enoylglycerol  (cytosol)
   Genes: ECUMN_0172

26. CDP-Diacylglycerol pyrophostatase (n-C14:1), EC 3.6.1.26
   H2O + CDP-1,2-ditetradec-7-enoylglycerol -> 2 H+ + CMP + 1,2-ditetradec-7-enoyl-sn-glycerol 3-phosphate  (cytosol)
   Genes: ECUMN_4446

27. Phosphatidate phosphatase (n-C14:1)
   1,2-ditetradec-7-enoyl-sn-glycerol 3-phosphate + H2O -> Phosphate + 1,2-Diacyl-sn-glycerol (ditetradec-7-enoyl, n-C14:1)  (cytosol)
   Genes: ECUMN_1580

28. Diacylglycerol kinase (n-C14:1)
   ATP + 1,2-Diacyl-sn-glycerol (ditetradec-7-enoyl, n-C14:1) -> 1,2-ditetradec-7-enoyl-sn-glycerol 3-phosphate + ADP + H+  (cytosol)
   Genes: ECUMN_4576

29. Phosphatidylglycerol synthase (n-C14:1)
   CDP-1,2-ditetradec-7-enoylglycerol + Glycerol 3-phosphate -> Phosphatidylglycerophosphate (ditetradec-7-enoyl, n-C14:1) + CMP + H+  (cytosol)
   Genes: ECUMN_2204

30. Phosphatidylglycerol phosphate phosphatase (n-C14:1)
   H2O + Phosphatidylglycerophosphate (ditetradec-7-enoyl, n-C14:1) -> Phosphatidylglycerol (ditetradec-7-enoyl, n-C14:1) + Phosphate  (cytosol)
   Genes: ECUMN_1580 or ECUMN_0456

31. Lysophospholipase L2 (acyltransferase, 2-acyl-glycerophosphoethanolamine, n-C14:1)
   Phosphatidylglycerol (ditetradec-7-enoyl, n-C14:1) + 2-Acyl-sn-glycero-3-phosphoethanolamine (n-C14:1) -> sn-Glycero-3-phosphoethanolamine + acyl phosphatidylglycerol (n-C14:1)  (cytosol)
   Genes: ECUMN_4351

32. Lysophospholipase L2 (acyltransferase, 2-acyl-glycerophosphoglycerol, n-C14:1)
   Phosphatidylglycerol (ditetradec-7-enoyl, n-C14:1) + 2-Acyl-sn-glycero-3-phosphoglycerol (n-C14:1) -> acyl phosphatidylglycerol (n-C14:1) + Glycerophosphoglycerol  (cytosol)
   Genes: ECUMN_4351

33. Phosphatidylserine syntase (n-C14:1)
   CDP-1,2-ditetradec-7-enoylglycerol + L-Serine -> CMP + phosphatidylserine (ditetradec-7-enoyl, n-C14:1) + H+  (cytosol)
   Genes: ECUMN_2911

34. Phosphatidylserine decarboxylase (n-C14:1)
   H+ + phosphatidylserine (ditetradec-7-enoyl, n-C14:1) -> CO2 + phosphatidylethanolamine (ditetradec-7-enoyl, n-C14:1)  (cytosol)
   Genes: ECUMN_4694

35. Acyl-phosphate:glycerol-3-phosphate acyltransferase (C16:0)
   Hexadecanoyl-phosphate (n-C16:0) + Glycerol 3-phosphate -> H+ + 1-hexadecanoyl-sn-glycerol 3-phosphate + Phosphate  (cytosol)
   Genes: ECUMN_3542

36. 1-hexadecanoyl-sn-glycerol 3-phosphate O-acyltransferase (n-C16:0), EC 2.3.1.51
   Palmitoyl-ACP (n-C16:0ACP) + 1-hexadecanoyl-sn-glycerol 3-phosphate -> acyl carrier protein + 1,2-dihexadecanoyl-sn-glycerol 3-phosphate  (cytosol)
   Genes: ECUMN_3501

37. CDP-diacylglycerol synthetase (n-C16:0), EC 2.7.7.41
   1,2-dihexadecanoyl-sn-glycerol 3-phosphate + CTP + H+ -> CDP-1,2-dihexadecanoylglycerol + Diphosphate  (cytosol)
   Genes: ECUMN_0172

38. CDP-Diacylglycerol pyrophostatase (n-C16:0), EC 3.6.1.26
   H2O + CDP-1,2-dihexadecanoylglycerol -> 1,2-dihexadecanoyl-sn-glycerol 3-phosphate + CMP + 2 H+  (cytosol)
   Genes: ECUMN_4446

39. Phosphatidate phosphatase (n-C16:0), EC 3.1.3.4
   1,2-dihexadecanoyl-sn-glycerol 3-phosphate + H2O -> Phosphate + 1,2-Diacyl-sn-glycerol (dihexadecanoyl, n-C16:0)  (cytosol)
   Genes: ECUMN_1580

40. Diacylglycerol kinase (n-C16:0), EC 2.7.1.107
   ATP + 1,2-Diacyl-sn-glycerol (dihexadecanoyl, n-C16:0) -> 1,2-dihexadecanoyl-sn-glycerol 3-phosphate + H+ + ADP  (cytosol)
   Genes: ECUMN_4576

41. Phosphatidylglycerol synthase (n-C16:0), EC 2.7.8.5
   CDP-1,2-dihexadecanoylglycerol + Glycerol 3-phosphate -> CMP + Phosphatidylglycerophosphate (dihexadecanoyl, n-C16:0) + H+  (cytosol)
   Genes: ECUMN_2204

42. Phosphatidylglycerol phosphate phosphatase (n-C16:0), EC 3.1.3.27
   Phosphatidylglycerophosphate (dihexadecanoyl, n-C16:0) + H2O -> Phosphatidylglycerol (dihexadecanoyl, n-C16:0) + Phosphate  (cytosol)
   Genes: ECUMN_0456 or ECUMN_1580

43. Lysophospholipase L2 (acyltransferase, 2-acyl-glycerophosphoethanolamine, n-C16:0)
   Phosphatidylglycerol (dihexadecanoyl, n-C16:0) + 2-Acyl-sn-glycero-3-phosphoethanolamine (n-C16:0) -> sn-Glycero-3-phosphoethanolamine + acyl phosphatidylglycerol (n-C16:0)  (cytosol)
   Genes: ECUMN_4351

44. Lysophospholipase L2 (acyltransferase, 2-acyl-glycerophosphoglycerol, n-C16:0)
   Phosphatidylglycerol (dihexadecanoyl, n-C16:0) + 2-Acyl-sn-glycero-3-phosphoglycerol (n-C16:0) -> acyl phosphatidylglycerol (n-C16:0) + Glycerophosphoglycerol  (cytosol)
   Genes: ECUMN_4351

45. Phosphatidylserine syntase (n-C16:0), EC 2.7.8.8
   CDP-1,2-dihexadecanoylglycerol + L-Serine -> CMP + phosphatidylserine (dihexadecanoyl, n-C16:0) + H+  (cytosol)
   Genes: ECUMN_2911

46. Phosphatidylserine decarboxylase (n-C16:0), EC 4.1.1.65
   H+ + phosphatidylserine (dihexadecanoyl, n-C16:0) -> CO2 + phosphatidylethanolamine (dihexadecanoyl, n-C16:0)  (cytosol)
   Genes: ECUMN_4694

47. Acyl-phosphate:glycerol-3-phosphate acyltransferase (C16:1)
   Hexadecanoyl-phosphate (n-C16:1) + Glycerol 3-phosphate -> H+ + 1-hexadec-9-enoyl-sn-glycerol 3-phosphate + Phosphate  (cytosol)
   Genes: ECUMN_3542

48. 1-hexadec-7-enoyl-sn-glycerol 3-phosphate O-acyltransferase (n-C16:1), EC 2.3.1.51
   1-hexadec-9-enoyl-sn-glycerol 3-phosphate + cis-hexadec-9-enoyl-[acyl-carrier protein] (n-C16:1) -> 1,2-dihexadec-9-enoyl-sn-glycerol 3-phosphate + acyl carrier protein  (cytosol)
   Genes: ECUMN_3501

49. CDP-diacylglycerol synthetase (n-C16:1), EC 2.7.7.41
   CTP + 1,2-dihexadec-9-enoyl-sn-glycerol 3-phosphate + H+ -> Diphosphate + CDP-1,2-dihexadec-9-enoylglycerol  (cytosol)
   Genes: ECUMN_0172

50. CDP-Diacylglycerol pyrophostatase (n-C16:1), EC 3.6.1.26
   H2O + CDP-1,2-dihexadec-9-enoylglycerol -> CMP + 2 H+ + 1,2-dihexadec-9-enoyl-sn-glycerol 3-phosphate  (cytosol)
   Genes: ECUMN_4446

51. Phosphatidate phosphatase (n-C16:1)
   H2O + 1,2-dihexadec-9-enoyl-sn-glycerol 3-phosphate -> Phosphate + 1,2-Diacyl-sn-glycerol (dihexadec-9-enoyl, n-C16:1)  (cytosol)
   Genes: ECUMN_1580

52. Diacylglycerol kinase (n-C16:1)
   1,2-Diacyl-sn-glycerol (dihexadec-9-enoyl, n-C16:1) + ATP -> 1,2-dihexadec-9-enoyl-sn-glycerol 3-phosphate + H+ + ADP  (cytosol)
   Genes: ECUMN_4576

53. Phosphatidylglycerol synthase (n-C16:1), EC 2.7.8.5
   Glycerol 3-phosphate + CDP-1,2-dihexadec-9-enoylglycerol -> Phosphatidylglycerophosphate (dihexadec-9-enoyl, n-C16:1) + H+ + CMP  (cytosol)
   Genes: ECUMN_2204

54. Phosphatidylglycerol phosphate phosphatase (n-C16:1), EC 3.1.3.27
   H2O + Phosphatidylglycerophosphate (dihexadec-9-enoyl, n-C16:1) -> Phosphatidylglycerol (dihexadec-9-enoyl, n-C16:1) + Phosphate  (cytosol)
   Genes: ECUMN_1580 or ECUMN_0456

55. Cyclopropane fatty acid synthase (Phosphatidylglycerol, n-C16:0), EC 2.1.1.79
   2 S-Adenosyl-L-methionine + Phosphatidylglycerol (dihexadec-9-enoyl, n-C16:1) -> 2 H+ + 2 S-Adenosyl-L-homocysteine + cyclopropane phosphatidylglycerol (dihexadec-9,10-cyclo-anoyl, n-C16:0 cyclo)  (cytosol)
   Genes: ECUMN_1951

56. Lysophospholipase L2 (acyltransferase, 2-acyl-glycerophosphoethanolamine, n-C16:1)
   2-Acyl-sn-glycero-3-phosphoethanolamine (n-C16:1) + Phosphatidylglycerol (dihexadec-9-enoyl, n-C16:1) -> sn-Glycero-3-phosphoethanolamine + acyl phosphatidylglycerol (n-C16:1)  (cytosol)
   Genes: ECUMN_4351

57. Lysophospholipase L2 (acyltransferase, 2-acyl-glycerophosphoglycerol, n-C16:1)
   2-Acyl-sn-glycero-3-phosphoglycerol (n-C16:1) + Phosphatidylglycerol (dihexadec-9-enoyl, n-C16:1) -> Glycerophosphoglycerol + acyl phosphatidylglycerol (n-C16:1)  (cytosol)
   Genes: ECUMN_4351

58. Phosphatidylserine syntase (n-C16:1), EC 2.7.8.8
   CDP-1,2-dihexadec-9-enoylglycerol + L-Serine -> H+ + CMP + phosphatidylserine (dihexadec-9-enoyl, n-C16:1)  (cytosol)
   Genes: ECUMN_2911

59. Phosphatidylserine decarboxylase (n-C16:1), EC 4.1.1.65
   phosphatidylserine (dihexadec-9-enoyl, n-C16:1) + H+ -> phosphatidylethanolamine (dihexadec-9enoyl, n-C16:1) + CO2  (cytosol)
   Genes: ECUMN_4694

60. Cyclopropane fatty acid synthase (Phosphatidylethanolamine, n-C16:0), EC 2.1.1.79
   2 S-Adenosyl-L-methionine + phosphatidylethanolamine (dihexadec-9enoyl, n-C16:1) -> 2 S-Adenosyl-L-homocysteine + 2 H+ + cyclopropane phosphatidylethanolamine (dihexadec-9,10-cyclo-anoyl, n-C16:0 cyclo)  (cytosol)
   Genes: ECUMN_1951

61. Acyl-phosphate:glycerol-3-phosphate acyltransferase (C18:0)
   Glycerol 3-phosphate + Octadecanoyl-phosphate (n-C18:0) -> 1-octadecanoyl-sn-glycerol 3-phosphate + H+ + Phosphate  (cytosol)
   Genes: ECUMN_3542

62. 1-octadecanoyl-sn-glycerol 3-phosphate O-acyltransferase (n-C18:0), EC 2.3.1.51
   1-octadecanoyl-sn-glycerol 3-phosphate + Octadecanoyl-ACP (n-C18:0ACP) -> 1,2-dioctadecanoyl-sn-glycerol 3-phosphate + acyl carrier protein  (cytosol)
   Genes: ECUMN_3501

63. CDP-diacylglycerol synthetase (n-C18:0), EC 2.7.7.41
   H+ + 1,2-dioctadecanoyl-sn-glycerol 3-phosphate + CTP -> CDP-1,2-dioctadecanoylglycerol + Diphosphate  (cytosol)
   Genes: ECUMN_0172

64. CDP-Diacylglycerol pyrophostatase (n-C18:0), EC 3.6.1.26
   CDP-1,2-dioctadecanoylglycerol + H2O -> 1,2-dioctadecanoyl-sn-glycerol 3-phosphate + CMP + 2 H+  (cytosol)
   Genes: ECUMN_4446

65. Phosphatidate phosphatase (n-C18:0)
   1,2-dioctadecanoyl-sn-glycerol 3-phosphate + H2O -> Phosphate + 1,2-Diacyl-sn-glycerol (dioctadecanoyl, n-C18:0)  (cytosol)
   Genes: ECUMN_1580

66. Diacylglycerol kinase (n-C18:0)
   ATP + 1,2-Diacyl-sn-glycerol (dioctadecanoyl, n-C18:0) -> 1,2-dioctadecanoyl-sn-glycerol 3-phosphate + H+ + ADP  (cytosol)
   Genes: ECUMN_4576

67. Phosphatidylglycerol synthase (n-C18:0), EC 2.7.8.5
   CDP-1,2-dioctadecanoylglycerol + Glycerol 3-phosphate -> CMP + H+ + Phosphatidylglycerophosphate (dioctadecanoyl, n-C18:0)  (cytosol)
   Genes: ECUMN_2204

68. Phosphatidylglycerol phosphate phosphatase (n-C18:0), EC 3.1.3.27
   H2O + Phosphatidylglycerophosphate (dioctadecanoyl, n-C18:0) -> Phosphate + Phosphatidylglycerol (dioctadecanoyl, n-C18:0)  (cytosol)
   Genes: ECUMN_0456 or ECUMN_1580

69. Lysophospholipase L2 (acyltransferase, 2-acyl-glycerophosphoethanolamine, n-C18:0)
   2-Acyl-sn-glycero-3-phosphoethanolamine (n-C18:0) + Phosphatidylglycerol (dioctadecanoyl, n-C18:0) -> sn-Glycero-3-phosphoethanolamine + acyl phosphatidylglycerol (n-C18:0)  (cytosol)
   Genes: ECUMN_4351

70. Lysophospholipase L2 (acyltransferase, 2-acyl-glycerophosphoglycerol, n-C18:0)
   Phosphatidylglycerol (dioctadecanoyl, n-C18:0) + 2-Acyl-sn-glycero-3-phosphoglycerol (n-C18:0) -> acyl phosphatidylglycerol (n-C18:0) + Glycerophosphoglycerol  (cytosol)
   Genes: ECUMN_4351

71. Phosphatidylserine syntase (n-C18:0), EC 2.7.8.8
   L-Serine + CDP-1,2-dioctadecanoylglycerol -> phosphatidylserine (dioctadecanoyl, n-C18:0) + CMP + H+  (cytosol)
   Genes: ECUMN_2911

72. Phosphatidylserine decarboxylase (n-C18:0), EC 4.1.1.65
   phosphatidylserine (dioctadecanoyl, n-C18:0) + H+ -> CO2 + phosphatidylethanolamine (dioctadecanoyl, n-C18:0)  (cytosol)
   Genes: ECUMN_4694

73. Acyl-phosphate:glycerol-3-phosphate acyltransferase (C18:1)
   Octadecanoyl-phosphate (n-C18:1) + Glycerol 3-phosphate -> Phosphate + H+ + 1-octadec-11-enoyl-sn-glycerol 3-phosphate  (cytosol)
   Genes: ECUMN_3542

74. 1-octadec-7-enoyl-sn-glycerol 3-phosphate O-acyltransferase (n-C18:1), EC 2.3.1.51
   cis-octadec-11-enoyl-[acyl-carrier protein] (n-C18:1) + 1-octadec-11-enoyl-sn-glycerol 3-phosphate -> 1,2-dioctadec-11-enoyl-sn-glycerol 3-phosphate + acyl carrier protein  (cytosol)
   Genes: ECUMN_3501

75. CDP-diacylglycerol synthetase (n-C18:1), EC 2.7.7.41
   CTP + H+ + 1,2-dioctadec-11-enoyl-sn-glycerol 3-phosphate -> Diphosphate + CDP-1,2-dioctadec-11-enoylglycerol  (cytosol)
   Genes: ECUMN_0172

76. CDP-Diacylglycerol pyrophostatase (n-C18:1), EC 3.6.1.26
   H2O + CDP-1,2-dioctadec-11-enoylglycerol -> 1,2-dioctadec-11-enoyl-sn-glycerol 3-phosphate + 2 H+ + CMP  (cytosol)
   Genes: ECUMN_4446

77. Phosphatidate phosphatase (n-C18:1)
   H2O + 1,2-dioctadec-11-enoyl-sn-glycerol 3-phosphate -> Phosphate + 1,2-Diacyl-sn-glycerol (dioctadec-11-enoyl, n-C18:1)  (cytosol)
   Genes: ECUMN_1580

78. Diacylglycerol kinase (n-C18:1)
   ATP + 1,2-Diacyl-sn-glycerol (dioctadec-11-enoyl, n-C18:1) -> ADP + H+ + 1,2-dioctadec-11-enoyl-sn-glycerol 3-phosphate  (cytosol)
   Genes: ECUMN_4576

79. Phosphatidylglycerol synthase (n-C18:1), EC 2.7.8.5
   Glycerol 3-phosphate + CDP-1,2-dioctadec-11-enoylglycerol -> CMP + H+ + Phosphatidylglycerophosphate (dioctadec-11-enoyl, n-C18:1)  (cytosol)
   Genes: ECUMN_2204

80. Phosphatidylglycerol phosphate phosphatase (n-C18:1), EC 3.1.3.27
   Phosphatidylglycerophosphate (dioctadec-11-enoyl, n-C18:1) + H2O -> Phosphate + Phosphatidylglycerol (dioctadec-11-enoyl, n-C18:1)  (cytosol)
   Genes: ECUMN_1580 or ECUMN_0456

81. Cyclopropane fatty acid synthase (Phosphatidylglycerol, n-C18:0), EC 2.1.1.79
   2 S-Adenosyl-L-methionine + Phosphatidylglycerol (dioctadec-11-enoyl, n-C18:1) -> cyclopropane phosphatidylglycerol (dioctadec-11,12-cyclo-anoyl, n-C18:0 cyclo) + 2 S-Adenosyl-L-homocysteine + 2 H+  (cytosol)
   Genes: ECUMN_1951

82. Lysophospholipase L2 (acyltransferase, 2-acyl-glycerophosphoethanolamine, n-C18:1)
   2-Acyl-sn-glycero-3-phosphoethanolamine (n-C18:1) + Phosphatidylglycerol (dioctadec-11-enoyl, n-C18:1) -> sn-Glycero-3-phosphoethanolamine + acyl phosphatidylglycerol (n-C18:1)  (cytosol)
   Genes: ECUMN_4351

83. Lysophospholipase L2 (acyltransferase, 2-acyl-glycerophosphoglycerol, n-C18:1)
   2-Acyl-sn-glycero-3-phosphoglycerol (n-C18:1) + Phosphatidylglycerol (dioctadec-11-enoyl, n-C18:1) -> Glycerophosphoglycerol + acyl phosphatidylglycerol (n-C18:1)  (cytosol)
   Genes: ECUMN_4351

84. Phosphatidylserine syntase (n-C18:1), EC 2.7.8.8
   L-Serine + CDP-1,2-dioctadec-11-enoylglycerol -> H+ + CMP + phosphatidylserine (dioctadec-11-enoyl, n-C18:1)  (cytosol)
   Genes: ECUMN_2911

85. Phosphatidylserine decarboxylase (n-C18:1), EC 4.1.1.65
   H+ + phosphatidylserine (dioctadec-11-enoyl, n-C18:1) -> CO2 + phosphatidylethanolamine (dioctadec-11-enoyl, n-C18:1)  (cytosol)
   Genes: ECUMN_4694

86. Cyclopropane fatty acid synthase (Phosphatidylethanolamine, n-C18:0), EC 2.1.1.79
   2 S-Adenosyl-L-methionine + phosphatidylethanolamine (dioctadec-11-enoyl, n-C18:1) -> 2 H+ + 2 S-Adenosyl-L-homocysteine + cyclopropane phosphatidylethanolamine (dioctadec-11,12-cyclo-anoyl, n-C18:0 cyclo)  (cytosol)
   Genes: ECUMN_1951

87. Glycerol-3-phosphate acyltransferase (C12:0), EC 2.3.1.15
   Dodecanoyl-ACP (n-C12:0ACP) + Glycerol 3-phosphate -> acyl carrier protein + 1-dodecanoyl-sn-glycerol 3-phosphate  (cytosol)
   Genes: ECUMN_1269 and ECUMN_4575

88. Glycerol-3-phosphate acyltransferase (C14:0), EC 2.3.1.15
   Glycerol 3-phosphate + Myristoyl-ACP (n-C14:0ACP) -> acyl carrier protein + 1-tetradecanoyl-sn-glycerol 3-phosphate  (cytosol)
   Genes: ECUMN_1269 and ECUMN_4575

89. Glycerol-3-phosphate acyltransferase (C14:1), EC 2.3.1.15
   Glycerol 3-phosphate + cis-tetradec-7-enoyl-[acyl-carrier protein] (n-C14:1) -> acyl carrier protein + 1-tetradec-7-enoyl-sn-glycerol 3-phosphate  (cytosol)
   Genes: ECUMN_1269 and ECUMN_4575

90. Glycerol-3-phosphate acyltransferase (C16:0), EC 2.3.1.15
   Palmitoyl-ACP (n-C16:0ACP) + Glycerol 3-phosphate -> 1-hexadecanoyl-sn-glycerol 3-phosphate + acyl carrier protein  (cytosol)
   Genes: ECUMN_1269 and ECUMN_4575

91. Glycerol-3-phosphate acyltransferase (C16:1), EC 2.3.1.15
   cis-hexadec-9-enoyl-[acyl-carrier protein] (n-C16:1) + Glycerol 3-phosphate -> 1-hexadec-9-enoyl-sn-glycerol 3-phosphate + acyl carrier protein  (cytosol)
   Genes: ECUMN_1269 and ECUMN_4575

92. Glycerol-3-phosphate acyltransferase (C18:0), EC 2.3.1.15
   Octadecanoyl-ACP (n-C18:0ACP) + Glycerol 3-phosphate -> 1-octadecanoyl-sn-glycerol 3-phosphate + acyl carrier protein  (cytosol)
   Genes: ECUMN_1269 and ECUMN_4575

93. Glycerol-3-phosphate acyltransferase (C18:1), EC 2.3.1.15
   cis-octadec-11-enoyl-[acyl-carrier protein] (n-C18:1) + Glycerol 3-phosphate -> 1-octadec-11-enoyl-sn-glycerol 3-phosphate + acyl carrier protein  (cytosol)
   Genes: ECUMN_1269 and ECUMN_4575

94. Phosphatidylserine syntase (n-C14:0)
   CDP-1,2-ditetradecanoylglycerol + L-Serine -> CMP + H+ + phosphatidylserine (ditetradecanoyl, n-C14:0)  (cytosol)
   Genes: ECUMN_2911

95. Phosphatidylserine decarboxylase (n-C14:0)
   H+ + phosphatidylserine (ditetradecanoyl, n-C14:0) -> CO2 + phosphatidylethanolamine (ditetradecanoyl, n-C14:0)  (cytosol)
   Genes: ECUMN_4694

96. Lysophospholipase L2 (acyltransferase, 2-acyl-glycerophosphoglycerol, n-C12:0)
   2-Acyl-sn-glycero-3-phosphoglycerol (n-C12:0) + Phosphatidylglycerol (didodecanoyl, n-C12:0) -> Glycerophosphoglycerol + acyl phosphatidylglycerol (n-C12:0)  (cytosol)
   Genes: ECUMN_4351

97. Phosphatidylserine syntase (n-C12:0), EC 2.7.8.8
   CDP-1,2-didodecanoylglycerol + L-Serine -> CMP + H+ + phosphatidylserine (didodecanoyl, n-C12:0)  (cytosol)
   Genes: ECUMN_2911

98. Phosphatidylserine decarboxylase (n-C12:0), EC 4.1.1.65
   H+ + phosphatidylserine (didodecanoyl, n-C12:0) -> CO2 + phosphatidylethanolamine (didodecanoyl, n-C12:0)  (cytosol)
   Genes: ECUMN_4694

99. Acylphosphatase (C12:0)
   H2O + Dodecanoly-phosphate (n-C12:0) -> 2 H+ + Phosphate + Dodecanoate (n-C12:0)  (cytosol)
   Genes: ECUMN_1158

100. 2-acyl-glycerophospho-ethanolamine acyltransferase (n-C12:0)
   ATP + Dodecanoate (n-C12:0) + 2-Acyl-sn-glycero-3-phosphoethanolamine (n-C12:0) -> Diphosphate + AMP + phosphatidylethanolamine (didodecanoyl, n-C12:0)  (cytosol)
   Genes: ECUMN_3163

101. 2-acyl-glycerophospho-glycerol acyltransferase (n-C12:0)
   ATP + Dodecanoate (n-C12:0) + 2-Acyl-sn-glycero-3-phosphoglycerol (n-C12:0) -> Diphosphate + Phosphatidylglycerol (didodecanoyl, n-C12:0) + AMP  (cytosol)
   Genes: ECUMN_3163

102. Acyl-(acyl carrier protein):phosphate acyltransferase (C14:0)
   H+ + Phosphate + Myristoyl-ACP (n-C14:0ACP) -> Tetradecanoyl-phosphate (n-C14:0) + acyl carrier protein  (cytosol)
   Genes: ECUMN_1269 and ECUMN_1265

103. Acylphosphatase (C14:0)
   Tetradecanoyl-phosphate (n-C14:0) + H2O -> tetradecanoate (n-C14:0) + 2 H+ + Phosphate  (cytosol)
   Genes: ECUMN_1158

104. 2-acyl-glycerophospho-ethanolamine acyltransferase (n-C14:0)
   tetradecanoate (n-C14:0) + ATP + 2-Acyl-sn-glycero-3-phosphoethanolamine (n-C14:0) -> AMP + Diphosphate + phosphatidylethanolamine (ditetradecanoyl, n-C14:0)  (cytosol)
   Genes: ECUMN_3163

105. 2-acyl-glycerophospho-glycerol acyltransferase (n-C14:0)
   tetradecanoate (n-C14:0) + ATP + 2-Acyl-sn-glycero-3-phosphoglycerol (n-C14:0) -> Phosphatidylglycerol (ditetradecanoyl, n-C14:0) + Diphosphate + AMP  (cytosol)
   Genes: ECUMN_3163

106. Acyl-(acyl carrier protein):phosphate acyltransferase (C14:1)
   H+ + Phosphate + cis-tetradec-7-enoyl-[acyl-carrier protein] (n-C14:1) -> acyl carrier protein + Tetradecanoyl-phosphate (n-C14:1)  (cytosol)
   Genes: ECUMN_1269 and ECUMN_1265

107. Acylphosphatase (C14:1)
   H2O + Tetradecanoyl-phosphate (n-C14:1) -> 2 H+ + tetradecenoate (n-C14:1) + Phosphate  (cytosol)
   Genes: ECUMN_1158

108. 2-acyl-glycerophospho-ethanolamine acyltransferase (n-C14:1)
   2-Acyl-sn-glycero-3-phosphoethanolamine (n-C14:1) + tetradecenoate (n-C14:1) + ATP -> phosphatidylethanolamine (ditetradec-7-enoyl, n-C14:1) + Diphosphate + AMP  (cytosol)
   Genes: ECUMN_3163

109. 2-acyl-glycerophospho-glycerol acyltransferase (n-C14:1)
   2-Acyl-sn-glycero-3-phosphoglycerol (n-C14:1) + ATP + tetradecenoate (n-C14:1) -> Phosphatidylglycerol (ditetradec-7-enoyl, n-C14:1) + Diphosphate + AMP  (cytosol)
   Genes: ECUMN_3163

110. Acyl-(acyl carrier protein):phosphate acyltransferase (C16:0)
   Phosphate + Palmitoyl-ACP (n-C16:0ACP) + H+ -> acyl carrier protein + Hexadecanoyl-phosphate (n-C16:0)  (cytosol)
   Genes: ECUMN_1269 and ECUMN_1265

111. Acylphosphatase (C16:0)
   Hexadecanoyl-phosphate (n-C16:0) + H2O -> Phosphate + 2 H+ + Hexadecanoate (n-C16:0)  (cytosol)
   Genes: ECUMN_1158

112. 2-acyl-glycerophospho-ethanolamine acyltransferase (n-C16:0), EC 2.3.1.40
   ATP + Hexadecanoate (n-C16:0) + 2-Acyl-sn-glycero-3-phosphoethanolamine (n-C16:0) -> AMP + phosphatidylethanolamine (dihexadecanoyl, n-C16:0) + Diphosphate  (cytosol)
   Genes: ECUMN_3163

113. 2-acyl-glycerophospho-glycerol acyltransferase (n-C16:0)
   ATP + 2-Acyl-sn-glycero-3-phosphoglycerol (n-C16:0) + Hexadecanoate (n-C16:0) -> AMP + Diphosphate + Phosphatidylglycerol (dihexadecanoyl, n-C16:0)  (cytosol)
   Genes: ECUMN_3163

114. Acyl-(acyl carrier protein):phosphate acyltransferase (C16:1)
   Phosphate + H+ + cis-hexadec-9-enoyl-[acyl-carrier protein] (n-C16:1) -> Hexadecanoyl-phosphate (n-C16:1) + acyl carrier protein  (cytosol)
   Genes: ECUMN_1269 and ECUMN_1265

115. Acylphosphatase (C16:1)
   H2O + Hexadecanoyl-phosphate (n-C16:1) -> Hexadecenoate (n-C16:1) + Phosphate + 2 H+  (cytosol)
   Genes: ECUMN_1158

116. 2-acyl-glycerophospho-ethanolamine acyltransferase (n-C16:1)
   Hexadecenoate (n-C16:1) + ATP + 2-Acyl-sn-glycero-3-phosphoethanolamine (n-C16:1) -> Diphosphate + AMP + phosphatidylethanolamine (dihexadec-9enoyl, n-C16:1)  (cytosol)
   Genes: ECUMN_3163

117. 2-acyl-glycerophospho-glycerol acyltransferase (n-C16:1)
   Hexadecenoate (n-C16:1) + ATP + 2-Acyl-sn-glycero-3-phosphoglycerol (n-C16:1) -> AMP + Phosphatidylglycerol (dihexadec-9-enoyl, n-C16:1) + Diphosphate  (cytosol)
   Genes: ECUMN_3163

118. Acyl-(acyl carrier protein):phosphate acyltransferase (C18:0)
   Octadecanoyl-ACP (n-C18:0ACP) + H+ + Phosphate -> acyl carrier protein + Octadecanoyl-phosphate (n-C18:0)  (cytosol)
   Genes: ECUMN_1269 and ECUMN_1265

119. Acylphosphatase (C18:0)
   H2O + Octadecanoyl-phosphate (n-C18:0) -> octadecanoate (n-C18:0) + Phosphate + 2 H+  (cytosol)
   Genes: ECUMN_1158

120. 2-acyl-glycerophospho-ethanolamine acyltransferase (n-C18:0), EC 2.3.1.40
   octadecanoate (n-C18:0) + ATP + 2-Acyl-sn-glycero-3-phosphoethanolamine (n-C18:0) -> AMP + phosphatidylethanolamine (dioctadecanoyl, n-C18:0) + Diphosphate  (cytosol)
   Genes: ECUMN_3163

121. 2-acyl-glycerophospho-glycerol acyltransferase (n-C18:0)
   octadecanoate (n-C18:0) + ATP + 2-Acyl-sn-glycero-3-phosphoglycerol (n-C18:0) -> Phosphatidylglycerol (dioctadecanoyl, n-C18:0) + AMP + Diphosphate  (cytosol)
   Genes: ECUMN_3163

122. Acyl-(acyl carrier protein):phosphate acyltransferase (C18:1)
   H+ + cis-octadec-11-enoyl-[acyl-carrier protein] (n-C18:1) + Phosphate -> Octadecanoyl-phosphate (n-C18:1) + acyl carrier protein  (cytosol)
   Genes: ECUMN_1269 and ECUMN_1265

123. Acylphosphatase (C18:1)
   H2O + Octadecanoyl-phosphate (n-C18:1) -> octadecenoate (n-C18:1) + Phosphate + 2 H+  (cytosol)
   Genes: ECUMN_1158